# Glycerophospholipid metabolism - Salmonella bongori serovar 48:z41:--
KEGG pathway sbv00564
Organism: Salmonella bongori serovar 48:z41:-- (Prokaryotes > Bacteria > Enterobacteria > Salmonella)
Genes are placed on KEGG's reference pathway by orthology. The organism may not use every step.
Class: Metabolism > Lipid metabolism

[Reactions]
- sn-Glycerol 3-phosphate <=> Glycerone phosphate. sn-Glycerol 3-phosphate + NAD+ <=> Glycerone phosphate + NADH + H+ (R00842, EC 1.1.1.94). Catalysed by glycerol-3-phosphate dehydrogenase (NAD(P)+): N643_16320.
- sn-Glycerol 3-phosphate <=> Glycerone phosphate. sn-Glycerol 3-phosphate + NADP+ <=> Glycerone phosphate + NADPH + H+ (R00844, EC 1.1.1.94). Catalysed by glycerol-3-phosphate dehydrogenase (NAD(P)+): N643_16320.
- sn-Glycerol 3-phosphate <=> Glycerone phosphate. sn-Glycerol 3-phosphate + FAD <=> Glycerone phosphate + FADH2 (R00848, EC 1.1.5.3). Catalysed by glycerol-3-phosphate dehydrogenase: glpD (N643_15535), glpA (N643_10160); glycerol-3-phosphate dehydrogenase subunit C: glpC (N643_10170).

[Other genes on the map]
- N643_10165: glycerol-3-phosphate dehydrogenase subunit

[Modules complete in this genome]
- Phosphatidylethanolamine (PE) biosynthesis, PA => PS => PE (M00093)
